Ubiquinone and other terpenoid-quinone biosynthesis in Sutterella wadsworthensis 1 (metagenomic species pangenome msp_0092)
Subsystem of Gut microbiome atlas model msp_0092, a genome-scale metabolic model of Sutterella wadsworthensis 1 (metagenomic species pangenome msp_0092). It holds 16 reactions.
The model file names no subsystems; reactions are grouped by the subsystem or pathway that their identifiers have in BiGG, VMH, KEGG or MetaCyc, so a group may be only a fragment of its pathway.

reaction | equation | compartment | EC | gene rule | PMID
rxn00527: L-Tyrosine:2-oxoglutarate aminotransferase | 2-Oxoglutarate + L-Tyrosine <=> L-Glutamate + p-hydroxyphenylpyruvate | cytosol | 2.6.1.1, 2.6.1.1, 2.6.1.9, 2.6.1.5, 2.6.1.57, 2.6.1.9 | - | -
rxn01827: 4-Hydroxyphenylpyruvate:oxygen oxidoreductase | O2 + p-hydroxyphenylpyruvate => CO2 + Homogentisate | cytosol | 1.13.11.27 | - | -
rxn00965: 4-Hydroxybenzoyl-CoA hydrolase | H2O + 4-Hydroxybenzoyl-CoA => CoA + H+ + 4-Hydroxybenzoate | cytosol | 3.1.2.23 | - | -
rxn01258: Chorismate hydroxymutase | Chorismate <=> Isochorismate | cytosol | 5.4.4.2, 5.4.99.6 | - | -
rxn11702: 2-succinyl-5-enolpyruvyl-6-hydroxy-3-cyclohexene-1-carboxylate | 2-Oxoglutarate + H+ + Isochorismate => CO2 + 2-Succinyl-5-enolpyruvyl-6-hydroxy-3-cyclohexene-1-carboxylate | cytosol | 2.2.1.9 | - | -
rxn11703: 2-succinyl-6-hydroxy-2,4-cyclohexadiene-1-carboxylate synthase | 2-Succinyl-5-enolpyruvyl-6-hydroxy-3-cyclohexene-1-carboxylate => Pyruvate + SHCHC | cytosol | 4.2.99.20 | - | -
rxn02832: O-succinylbenzoate-CoA synthase | SHCHC => H2O + Succinylbenzoate | cytosol | 4.2.1.-, 4.2.1.113 | - | -
rxn02831: O-Succinylbenzoate:CoA ligase (AMP-forming) | ATP + CoA + H+ + Succinylbenzoate => PPi + AMP + Succinylbenzoyl-CoA | cytosol | 6.2.1.26 | - | -
rxn05024 | H+ + Succinylbenzoyl-CoA => H2O + 1,4-Dihydroxy-2-naphthoyl-CoA | cytosol | 4.1.3.36 | - | -
rxn03395: 2-octaprenyl-6-hydroxyphenol methylase | S-Adenosyl-L-methionine + 2-Octaprenyl-6-hydroxyphenol => S-Adenosyl-homocysteine + H+ + 2-Octaprenyl-6-methoxyphenol | cytosol | 2.1.1.64 | - | -
rxn11946: 3-demethylubiquinone-9 3-o-methyltransferase | S-Adenosyl-L-methionine + 2-Octaprenyl-3-methyl-5-hydroxy-6-methoxy-1,4-benzoquinone <=> S-Adenosyl-homocysteine + Ubiquinone-8 | cytosol | 2.1.1.64 | - | -
rxn14029: S-adenosyl-L-methionine:3-polyprenylcatechol 1-O-methyltransferase | S-Adenosyl-L-methionine + 3-Polyprenylcatechol <=> S-Adenosyl-homocysteine + 2-Polyprenyl-6-methoxyphenol | cytosol | 2.1.1.- | - | -
rxn03397 | S-Adenosyl-L-methionine + 2-Octaprenyl-6-methoxy-1,4-benzoquinone => S-Adenosyl-homocysteine + H+ + 2-Octaprenyl-3-methyl-6-methoxy-1,4-benzoquinone | cytosol | 2.1.1.- | - | -
rxn04673 | 1-4-Dihydroxy-2-naphthoate + Phytyl diphosphate => CO2 + PPi + H+ + Demethylphylloquinone | cytosol | 2.5.1.- | - | -
rxn04674 | S-Adenosyl-L-methionine + Demethylphylloquinone => S-Adenosyl-homocysteine + H+ + Vitamin K1 | cytosol | 2.1.1.- | - | -
rxn06831: s-adenosylmethione:2-demethylmenaquinol methyltransferase | S-Adenosyl-L-methionine + H+ + 2dmmq7 => S-Adenosyl-homocysteine + mql7 | cytosol | 2.1.1.- | - | -